partial TCA cycle (obligate autotrophs) in an organism or community that the file does not name
Subsystem of GCA_001077535.2 (dienerlab/2026_strain_course), a genome-scale metabolic model of an organism or community that the file does not name. It holds 14 reactions and 2 genes.

1. citrate hydroxymutase, EC 4.2.1.3
   Citrate ⇌ Isocitrate  (cytosol)
   Genes: CP011968_1_879
   KEGG R01324; MetaNetX MNXR95384

2. Isocitrate:NADP+ oxidoreductase (decarboxylating), EC 1.1.1.42
   NADP + Isocitrate → CO2 + NADPH + 2-Oxoglutarate  (cytosol)
   Genes: CP011968_1_880
   KEGG R00267; MetaNetX MNXR100781

3. Isocitrate:NADP+ oxidoreductase (decarboxylating), EC 1.1.1.42
   NADP + Isocitrate ⇌ H+ + NADPH + Oxalosuccinate  (cytosol)
   Genes: CP011968_1_880
   KEGG R01899; MetaNetX MNXR105340

4. oxalosuccinate carboxy-lyase (2-oxoglutarate-forming), EC 1.1.1.42
   H+ + Oxalosuccinate → CO2 + 2-Oxoglutarate  (cytosol)
   Genes: CP011968_1_880
   KEGG R00268; MetaNetX MNXR105305

5. Isocitrate:NADP+ oxidoreductase, EC 1.1.1.42
   NADP + D-threo-Isocitric acid ⇌ H+ + NADPH + Oxalosuccinate  (cytosol)
   Genes: CP011968_1_880

6. Isocitrate:NADP+ oxidoreductase, EC 1.1.1.42
   NADP + D-erythro-Isocitric acid ⇌ H+ + NADPH + Oxalosuccinate  (cytosol)
   Genes: CP011968_1_880

7. isocitrate hydro-lyase (cis-aconitate-forming), EC 4.2.1.3
   Isocitrate ⇌ H2O + cis-Aconitate  (cytosol)
   Genes: CP011968_1_879
   KEGG R01900; MetaNetX MNXR95387

8. citrate hydro-lyase (cis-aconitate-forming), EC 4.2.1.3
   Citrate ⇌ H2O + cis-Aconitate  (cytosol)
   Genes: CP011968_1_879
   KEGG R01325; MetaNetX MNXR95386

9. isocitrate hydro-lyase (cis-aconitate-forming), EC 4.2.1.3
   D-threo-Isocitric acid ⇌ H2O + cis-Aconitate  (cytosol)
   Genes: CP011968_1_879

10. isocitrate hydro-lyase (cis-aconitate-forming), EC 4.2.1.3
   D-erythro-Isocitric acid ⇌ H2O + cis-Aconitate  (cytosol)
   Genes: CP011968_1_879

11. citrate hydroxymutase, EC 4.2.1.3
   Citrate ⇌ D-threo-Isocitric acid  (cytosol)
   Genes: CP011968_1_879

12. Isocitrate:NADP+ oxidoreductase (decarboxylating), EC 1.1.1.42
   NADP + D-threo-Isocitric acid → CO2 + NADPH + 2-Oxoglutarate  (cytosol)
   Genes: CP011968_1_880

13. citrate hydroxymutase, EC 4.2.1.3
   Citrate ⇌ D-erythro-Isocitric acid  (cytosol)
   Genes: CP011968_1_879

14. Isocitrate:NADP+ oxidoreductase (decarboxylating), EC 1.1.1.42
   NADP + D-erythro-Isocitric acid → CO2 + NADPH + 2-Oxoglutarate  (cytosol)
   Genes: CP011968_1_880

Genes: CP011968_1_880, CP011968_1_879